One subsystem of MegaModel for ASV00190;seqs=154591;samples=417 from 1 members (ModelSEED/MicrobiomeNotebooks), a genome-scale metabolic model of Clostridium sp. SS2/1: 161 reactions and 16 genes (part 2 of 2).
The model file names no subsystems; reactions are grouped by the subsystem or pathway that their identifiers have in BiGG, VMH, KEGG or MetaCyc, so a group may be only a fragment of its pathway.

- Phosphatidylserine (14-methyl-hexadecanoyl, anteiso-C17) + H+ → Phosphatidylethanolamine (14-methyl-hexadecanoyl, anteiso-C17) + CO2 in the cytosol. anteisoheptadecanoyl-phosphatidylserine decarboxylase (EC 4.1.1.65), encoded by 411484.7.peg.808.
- fa12coa,Anteiso-C17:0 CoA Anteisoheptadecanoyl-CoA + Glycerol 3-phosphate → 1-anteisoheptadecanoyl-sn-glycerol 3-phosphate (14-methyl-hexadecanoyl, anteiso-C17) + CoA in the cytosol. anteisoheptadecanoyl-glycerol-3-phosphate O-acyltransferase (EC 2.3.1.15), encoded by 411484.7.peg.2311 and 411484.7.peg.647.
- sn-Glycero-3-phosphocholine + H2O → Choline + Glycerol 3-phosphate + H+ in the cytosol. Glycerophosphodiester Phosphodiesterase (Glycerophosphocholine) (EC 3.1.4.2, 3.1.4.46), encoded by 411484.7.peg.1032 or 411484.7.peg.2729.
- Glycerol 3-phosphate + Dodecanoyl-ACP (n-C12:0ACP) → 1-acyl-sn-glycerol 3-phosphate(2-) + acyl carrier protein in the cytosol. glycerol-3-phosphate acyltransferase (C12:0) (EC 2.3.1.15), encoded by 411484.7.peg.2311 and 411484.7.peg.647.
- 1-acyl-sn-glycerol 3-phosphate(2-) + Dodecanoyl-ACP (n-C12:0ACP) → 1,2-didodecanoyl-sn-glycerol 3-phosphate + acyl carrier protein in the cytosol. 1-tetradecanoyl-sn-glycerol 3-phosphate O-acyltransferase (n-C12:0) (EC 2.3.1.51), encoded by 411484.7.peg.2709.
- CTP + H+ + 1,2-didodecanoyl-sn-glycerol 3-phosphate → CDP-1,2-didodecanoylglycerol + Diphosphate in the cytosol. CDP-diacylglycerol synthetase (n-C12:0) (EC 2.7.7.41), encoded by 411484.7.peg.1558.
- CDP-1,2-didodecanoylglycerol + Glycerol 3-phosphate → CMP + H+ + Phosphatidylglycerophosphate (didodecanoyl, n-C12:0) in the cytosol. Phosphatidylglycerol synthase (n-C12:0) (EC 2.7.8.5), encoded by 411484.7.peg.1700.
- Phosphatidylglycerophosphate (didodecanoyl, n-C12:0) + H2O → Phosphatidylglycerol (didodecanoyl, n-C12:0) + phosphate in the cytosol. phosphatidylglycerol phosphate phosphatase (n-C14:0) (EC 3.1.3.27), encoded by 411484.7.peg.378.
- CDP-1,2-didodecanoylglycerol + L-serine → CMP + H+ + phosphatidylserine (didodecanoyl, n-C12:0) in the cytosol. Phosphatidylserine syntase (n-C12:0) (EC 2.7.8.8), encoded by 411484.7.peg.807.
- phosphatidylserine (didodecanoyl, n-C12:0) + H+ → phosphatidylethanolamine (didodecanoyl, n-C12:0) + CO2 in the cytosol. Phosphatidylserine decarboxylase (n-C12:0) (EC 4.1.1.65), encoded by 411484.7.peg.808.
- 1-acyl-sn-glycerol 3-phosphate(2-) + H2O → laurate + Glycerol 3-phosphate + H+ in the cytosol. Lysophospholipase L1 (2-acylglycerophosphotidate, n-C12:0) (EC 3.1.1.5), encoded by 411484.7.peg.1443 or 411484.7.peg.2198.
- Glycerol 3-phosphate + Myristoyl-ACP (n-C14:0ACP) → 1-tetradecanoyl-sn-glycerol 3-phosphate + acyl carrier protein in the cytosol. glycerol-3-phosphate acyltransferase (C14:0) (EC 2.3.1.15), encoded by 411484.7.peg.2311 and 411484.7.peg.647.
- 1-tetradecanoyl-sn-glycerol 3-phosphate + Myristoyl-ACP (n-C14:0ACP) → acyl carrier protein + 1,2-ditetradecanoyl-sn-glycerol 3-phosphate in the cytosol. 1-tetradecanoyl-sn-glycerol 3-phosphate O-acyltransferase (n-C14:0) (EC 2.3.1.51), encoded by 411484.7.peg.2709.
- 1-tetradecanoyl-sn-glycerol 3-phosphate + H2O → tetradecanoate (n-C14:0) + Glycerol 3-phosphate + H+ in the cytosol. Lysophospholipase L1 (2-acylglycerophosphotidate, n-C14:0) (EC 3.1.1.5), encoded by 411484.7.peg.1443 or 411484.7.peg.2198.
- Glycerol 3-phosphate + cis-tetradec-7-enoyl-[acyl-carrier protein] (n-C14:1) → 1-tetradec-7-enoyl-sn-glycerol 3-phosphate + acyl carrier protein in the cytosol. glycerol-3-phosphate acyltransferase (C14:1) (EC 2.3.1.15), encoded by 411484.7.peg.2311 and 411484.7.peg.647.
- 1-tetradec-7-enoyl-sn-glycerol 3-phosphate + cis-tetradec-7-enoyl-[acyl-carrier protein] (n-C14:1) → 1,2-ditetradec-7-enoyl-sn-glycerol 3-phosphate + acyl carrier protein in the cytosol. 1-tetradec-7-enoyl-sn-glycerol 3-phosphate O-acyltransferase (n-C14:1) (EC 2.3.1.51), encoded by 411484.7.peg.2709.
- CTP + H+ + 1,2-ditetradec-7-enoyl-sn-glycerol 3-phosphate → CDP-1,2-ditetradec-7-enoylglycerol + Diphosphate in the cytosol. CDP-diacylglycerol synthetase (n-C14:1) (EC 2.7.7.41), encoded by 411484.7.peg.1558.
- CDP-1,2-ditetradec-7-enoylglycerol + Glycerol 3-phosphate → CMP + H+ + Phosphatidylglycerophosphate (ditetradec-7-enoyl, n-C14:1) in the cytosol. Phosphatidylglycerol synthase (n-C14:1) (EC 2.7.8.5), encoded by 411484.7.peg.1700.
- Phosphatidylglycerophosphate (ditetradec-7-enoyl, n-C14:1) + H2O → Phosphatidylglycerol (ditetradec-7-enoyl, n-C14:1) + phosphate in the cytosol. phosphatidylglycerol phosphate phosphatase (n-C14:1) (EC 3.1.3.27), encoded by 411484.7.peg.378.
- CDP-1,2-ditetradec-7-enoylglycerol + L-serine → CMP + H+ + phosphatidylserine (ditetradec-7-enoyl, n-C14:1) in the cytosol. Phosphatidylserine syntase (n-C14:1) (EC 2.7.8.8), encoded by 411484.7.peg.807.
- phosphatidylserine (ditetradec-7-enoyl, n-C14:1) + H+ → phosphatidylethanolamine (ditetradec-7-enoyl, n-C14:1) + CO2 in the cytosol. Phosphatidylserine decarboxylase (n-C14:1) (EC 4.1.1.65), encoded by 411484.7.peg.808.
- 1-tetradec-7-enoyl-sn-glycerol 3-phosphate + H2O → tetradecenoate (n-C14:1) + Glycerol 3-phosphate + H+ in the cytosol. Lysophospholipase L1 (2-acylglycerophosphotidate, n-C14:1) (EC 3.1.1.5), encoded by 411484.7.peg.1443 or 411484.7.peg.2198.
- Glycerol 3-phosphate + Palmitoyl-ACP (n-C16:0ACP) → 1-hexadecanoyl-sn-glycerol 3-phosphate + acyl carrier protein in the cytosol. glycerol-3-phosphate acyltransferase (C16:0) (EC 2.3.1.15), encoded by 411484.7.peg.2311 and 411484.7.peg.647.
- 1-hexadecanoyl-sn-glycerol 3-phosphate + Palmitoyl-ACP (n-C16:0ACP) → acyl carrier protein + 1,2-dihexadecanoyl-sn-glycerol 3-phosphate in the cytosol. 1-hexadecanoyl-sn-glycerol 3-phosphate O-acyltransferase (n-C16:0) (EC 2.3.1.51), encoded by 411484.7.peg.2709.
- 1-hexadecanoyl-sn-glycerol 3-phosphate + H2O → Hexadecanoate (n-C16:0) + Glycerol 3-phosphate + H+ in the cytosol. Lysophospholipase L1 (2-acylglycerophosphotidate, n-C16:0) (EC 3.1.1.5), encoded by 411484.7.peg.1443 or 411484.7.peg.2198.
- Glycerol 3-phosphate + cis-hexadec-9-enoyl-[acyl-carrier protein] (n-C16:1) → 1-hexadec-9-enoyl-sn-glycerol 3-phosphate + acyl carrier protein in the cytosol. glycerol-3-phosphate acyltransferase (C16:1) (EC 2.3.1.15), encoded by 411484.7.peg.2311 and 411484.7.peg.647.
- 1-hexadec-9-enoyl-sn-glycerol 3-phosphate + cis-hexadec-9-enoyl-[acyl-carrier protein] (n-C16:1) → 1,2-dihexadec-9-enoyl-sn-glycerol 3-phosphate + acyl carrier protein in the cytosol. 1-hexadec-7-enoyl-sn-glycerol 3-phosphate O-acyltransferase (n-C16:1) (EC 2.3.1.51), encoded by 411484.7.peg.2709.
- CTP + H+ + 1,2-dihexadec-9-enoyl-sn-glycerol 3-phosphate → CDP-1,2-dihexadec-9-enoylglycerol + Diphosphate in the cytosol. CDP-diacylglycerol synthetase (n-C16:1) (EC 2.7.7.41), encoded by 411484.7.peg.1558.
- CDP-1,2-dihexadec-9-enoylglycerol + Glycerol 3-phosphate → CMP + H+ + Phosphatidylglycerophosphate (dihexadec-9-enoyl, n-C16:1) in the cytosol. Phosphatidylglycerol synthase (n-C16:1) (EC 2.7.8.5), encoded by 411484.7.peg.1700.
- Phosphatidylglycerophosphate (dihexadec-9-enoyl, n-C16:1) + H2O → Phosphatidylglycerol (dihexadec-9-enoyl, n-C16:1) + phosphate in the cytosol. phosphatidylglycerol phosphate phosphatase (n-C16:1) (EC 3.1.3.27), encoded by 411484.7.peg.378.
- CDP-1,2-dihexadec-9-enoylglycerol + L-serine → CMP + H+ + phosphatidylserine (dihexadec-9-enoyl, n-C16:1) in the cytosol. Phosphatidylserine syntase (n-C16:1) (EC 2.7.8.8), encoded by 411484.7.peg.807.
- phosphatidylserine (dihexadec-9-enoyl, n-C16:1) + H+ → phosphatidylethanolamine (dihexadec-9enoyl, n-C16:1) + CO2 in the cytosol. Phosphatidylserine decarboxylase (n-C16:1) (EC 4.1.1.65), encoded by 411484.7.peg.808.
- 1-hexadec-9-enoyl-sn-glycerol 3-phosphate + H2O → Hexadecenoate (n-C16:1) + Glycerol 3-phosphate + H+ in the cytosol. Lysophospholipase L1 (2-acylglycerophosphotidate, n-C16:1) (EC 3.1.1.5), encoded by 411484.7.peg.1443 or 411484.7.peg.2198.
- Glycerol 3-phosphate + Octadecanoyl-ACP (n-C18:0ACP) → 1-octadecanoyl-sn-glycerol 3-phosphate + acyl carrier protein in the cytosol. glycerol-3-phosphate acyltransferase (C18:0) (EC 2.3.1.15), encoded by 411484.7.peg.2311 and 411484.7.peg.647.
- Octadecanoyl-ACP (n-C18:0ACP) + 1-octadecanoyl-sn-glycerol 3-phosphate → acyl carrier protein + 1,2-dioctadecanoyl-sn-glycerol 3-phosphate in the cytosol. 1-octadecanoyl-sn-glycerol 3-phosphate O-acyltransferase (n-C18:0) (EC 2.3.1.51), encoded by 411484.7.peg.2709.
- 1-octadecanoyl-sn-glycerol 3-phosphate + H2O → octadecanoate (n-C18:0) + Glycerol 3-phosphate + H+ in the cytosol. Lysophospholipase L1 (2-acylglycerophosphotidate, n-C18:0) (EC 3.1.1.5), encoded by 411484.7.peg.1443 or 411484.7.peg.2198.
- Glycerol 3-phosphate + cis-octadec-11-enoyl-[acyl-carrier protein] (n-C18:1) → 1-octadec-11-enoyl-sn-glycerol 3-phosphate + acyl carrier protein in the cytosol. glycerol-3-phosphate acyltransferase (C18:1) (EC 2.3.1.15), encoded by 411484.7.peg.2311 and 411484.7.peg.647.
- 1-octadec-11-enoyl-sn-glycerol 3-phosphate + cis-octadec-11-enoyl-[acyl-carrier protein] (n-C18:1) → 1,2-dioctadec-11-enoyl-sn-glycerol 3-phosphate + acyl carrier protein in the cytosol. 1-octadec-7-enoyl-sn-glycerol 3-phosphate O-acyltransferase (n-C18:1) (EC 2.3.1.51), encoded by 411484.7.peg.2709.
- CTP + H+ + 1,2-dioctadec-11-enoyl-sn-glycerol 3-phosphate → CDP-1,2-dioctadec-11-enoylglycerol + Diphosphate in the cytosol. CDP-diacylglycerol synthetase (n-C18:1) (EC 2.7.7.41), encoded by 411484.7.peg.1558.
- CDP-1,2-dioctadec-11-enoylglycerol + Glycerol 3-phosphate → CMP + H+ + Phosphatidylglycerophosphate (dioctadec-11-enoyl, n-C18:1) in the cytosol. Phosphatidylglycerol synthase (n-C18:1) (EC 2.7.8.5), encoded by 411484.7.peg.1700.
- Phosphatidylglycerophosphate (dioctadec-11-enoyl, n-C18:1) + H2O → Phosphatidylglycerol (dioctadec-11-enoyl, n-C18:1) + phosphate in the cytosol. phosphatidylglycerol phosphate phosphatase (n-C18:1) (EC 3.1.3.27), encoded by 411484.7.peg.378.
- CDP-1,2-dioctadec-11-enoylglycerol + L-serine → CMP + H+ + phosphatidylserine (dioctadec-11-enoyl, n-C18:1) in the cytosol. Phosphatidylserine syntase (n-C18:1) (EC 2.7.8.8), encoded by 411484.7.peg.807.
- phosphatidylserine (dioctadec-11-enoyl, n-C18:1) + H+ → phosphatidylethanolamine (dioctadec-11-enoyl, n-C18:1) + CO2 in the cytosol. Phosphatidylserine decarboxylase (n-C18:1) (EC 4.1.1.65), encoded by 411484.7.peg.808.
- 1-octadec-11-enoyl-sn-glycerol 3-phosphate + H2O → octadecenoate (n-C18:1) + Glycerol 3-phosphate + H+ in the cytosol. Lysophospholipase L1 (2-acylglycerophosphotidate, n-C18:1) (EC 3.1.1.5), encoded by 411484.7.peg.1443 or 411484.7.peg.2198.
- Glycerol 3-phosphate + NAD+ ⇌ Dihydroxyacetone phosphate + H+ + NADH in the cytosol. Glycerol-3-Phosphate Dehydrogenase (NAD) (EC 1.1.1.94), encoded by 411484.7.peg.1915 or 411484.7.peg.2312.
- 1-Acyl-sn-glycero-3-phosphoethanolamine (n-C12:0) + H2O → laurate + sn-Glycero-3-phosphoethanolamine + H+ in the cytosol. Lysophospholipase L1 (2-acylglycerophosphoethanolamine, n-C12:0) (EC 3.1.1.5), encoded by 411484.7.peg.1443 or 411484.7.peg.2198.
- sn-Glycero-3-phosphoethanolamine + H2O → Ethanolamine + Glycerol 3-phosphate + H+ in the cytosol. Glycerophosphodiester phosphodiesterase (Glycerophosphoethanolamine) (EC 3.1.4.46), encoded by 411484.7.peg.1032 or 411484.7.peg.2729.
- 1-Acyl-sn-glycero-3-phosphoethanolamine (n-C14:0) + H2O → sn-Glycero-3-phosphoethanolamine + H+ + tetradecanoate (n-C14:0) in the cytosol. Lysophospholipase L1 (2-acylglycerophosphoethanolamine, n-C14:0) (EC 3.1.1.5), encoded by 411484.7.peg.1443 or 411484.7.peg.2198.
- 1-Acyl-sn-glycero-3-phosphoethanolamine (n-C14:1) + H2O → sn-Glycero-3-phosphoethanolamine + H+ + tetradecenoate (n-C14:1) in the cytosol. Lysophospholipase L1 (2-acylglycerophosphoethanolamine, n-C14:1) (EC 3.1.1.5), encoded by 411484.7.peg.1443 or 411484.7.peg.2198.
- 1-Acyl-sn-glycero-3-phosphoethanolamine (n-C16:0) + H2O → sn-Glycero-3-phosphoethanolamine + H+ + Hexadecanoate (n-C16:0) in the cytosol. Lysophospholipase L1 (2-acylglycerophosphoethanolamine, n-C16:0) (EC 3.1.1.5), encoded by 411484.7.peg.1443 or 411484.7.peg.2198.
- 1-Acyl-sn-glycero-3-phosphoethanolamine (n-C16:1) + H2O → sn-Glycero-3-phosphoethanolamine + H+ + Hexadecenoate (n-C16:1) in the cytosol. Lysophospholipase L1 (2-acylglycerophosphoethanolamine, n-C16:1) (EC 3.1.1.5), encoded by 411484.7.peg.1443 or 411484.7.peg.2198.
- 1-Acyl-sn-glycero-3-phosphoethanolamine (n-C18:0) + H2O → sn-Glycero-3-phosphoethanolamine + H+ + octadecanoate (n-C18:0) in the cytosol. Lysophospholipase L1 (2-acylglycerophosphoethanolamine, n-C18:0) (EC 3.1.1.5), encoded by 411484.7.peg.1443 or 411484.7.peg.2198.
- 1-Acyl-sn-glycero-3-phosphoethanolamine (n-C18:1) + H2O → sn-Glycero-3-phosphoethanolamine + H+ + octadecenoate (n-C18:1) in the cytosol. Lysophospholipase L1 (2-acylglycerophosphoethanolamine, n-C18:1) (EC 3.1.1.5), encoded by 411484.7.peg.1443 or 411484.7.peg.2198.
- 1-Acyl-sn-glycero-3-phosphoglycerol (n-C12:0) + H2O → laurate + Glycerophosphoglycerol + H+ in the cytosol. Lysophospholipase L1 (2-acylglycerophosphoglycerol, n-C12:0) (EC 3.1.1.5), encoded by 411484.7.peg.1443 or 411484.7.peg.2198.
- Glycerophosphoglycerol + H2O → Glycerol 3-phosphate + Glycerol + H+ in the cytosol. Glycerophosphodiester phosphodiesterase (Glycerophosphoglycerol) (EC 3.1.4.46), encoded by 411484.7.peg.1032 or 411484.7.peg.2729.
- 1-Acyl-sn-glycero-3-phosphoglycerol (n-C14:0) + H2O → Glycerophosphoglycerol + H+ + tetradecanoate (n-C14:0) in the cytosol. Lysophospholipase L1 (2-acylglycerophosphoglycerol, n-C14:0) (EC 3.1.1.5), encoded by 411484.7.peg.1443 or 411484.7.peg.2198.
- 1-Acyl-sn-glycero-3-phosphoglycerol (n-C14:1) + H2O → Glycerophosphoglycerol + H+ + tetradecenoate (n-C14:1) in the cytosol. Lysophospholipase L1 (2-acylglycerophosphoglycerol, n-C14:1) (EC 3.1.1.5), encoded by 411484.7.peg.1443 or 411484.7.peg.2198.
- 1-Acyl-sn-glycero-3-phosphoglycerol (n-C16:0) + H2O → Glycerophosphoglycerol + H+ + Hexadecanoate (n-C16:0) in the cytosol. Lysophospholipase L1 (2-acylglycerophosphoglycerol, n-C16:0) (EC 3.1.1.5), encoded by 411484.7.peg.1443 or 411484.7.peg.2198.
- 1-Acyl-sn-glycero-3-phosphoglycerol (n-C16:1) + H2O → Glycerophosphoglycerol + H+ + Hexadecenoate (n-C16:1) in the cytosol. Lysophospholipase L1 (2-acylglycerophosphoglycerol, n-C16:1) (EC 3.1.1.5), encoded by 411484.7.peg.1443 or 411484.7.peg.2198.
- 1-Acyl-sn-glycero-3-phosphoglycerol (n-C18:0) + H2O → Glycerophosphoglycerol + H+ + octadecanoate (n-C18:0) in the cytosol. Lysophospholipase L1 (2-acylglycerophosphoglycerol, n-C18:0) (EC 3.1.1.5), encoded by 411484.7.peg.1443 or 411484.7.peg.2198.
- 1-Acyl-sn-glycero-3-phosphoglycerol (n-C18:1) + H2O → Glycerophosphoglycerol + H+ + octadecenoate (n-C18:1) in the cytosol. Lysophospholipase L1 (2-acylglycerophosphoglycerol, n-C18:1) (EC 3.1.1.5), encoded by 411484.7.peg.1443 or 411484.7.peg.2198.
- 2-dodecanoyl-sn-glycerol 3-phosphate + H2O → laurate + Glycerol 3-phosphate + 2 H+ in the cytosol. Lysophospholipase L2 (2-acylglycerophosphotidate, n-C12:0) (EC 3.1.1.5), encoded by 411484.7.peg.1443 or 411484.7.peg.2198.
- 2-tetradecanoyl-sn-glycerol 3-phosphate + H2O → Glycerol 3-phosphate + 2 H+ + tetradecanoate (n-C14:0) in the cytosol. Lysophospholipase L2 (2-acylglycerophosphotidate, n-C14:0) (EC 3.1.1.5), encoded by 411484.7.peg.1443 or 411484.7.peg.2198.
- 2-tetradec-7-enoyl-sn-glycerol 3-phosphate + H2O → Glycerol 3-phosphate + 2 H+ + tetradecenoate (n-C14:1) in the cytosol. Lysophospholipase L2 (2-acylglycerophosphotidate, n-C14:1) (EC 3.1.1.5), encoded by 411484.7.peg.1443 or 411484.7.peg.2198.
- 2-hexadecanoyl-sn-glycerol 3-phosphate + H2O → Glycerol 3-phosphate + 2 H+ + Hexadecanoate (n-C16:0) in the cytosol. Lysophospholipase L2 (2-acylglycerophosphotidate, n-C16:0) (EC 3.1.1.5), encoded by 411484.7.peg.1443 or 411484.7.peg.2198.
- 2-hexadec-9-enoyl-sn-glycerol 3-phosphate + H2O → Glycerol 3-phosphate + 2 H+ + Hexadecenoate (n-C16:1) in the cytosol. Lysophospholipase L2 (2-acylglycerophosphotidate, n-C16:1) (EC 3.1.1.5), encoded by 411484.7.peg.1443 or 411484.7.peg.2198.
- 2-octadecanoyl-sn-glycerol 3-phosphate + H2O → Glycerol 3-phosphate + 2 H+ + octadecanoate (n-C18:0) in the cytosol. Lysophospholipase L2 (2-acylglycerophosphotidate, n-C18:0) (EC 3.1.1.5), encoded by 411484.7.peg.1443 or 411484.7.peg.2198.
- 2-octadec-11-enoyl-sn-glycerol 3-phosphate + H2O → Glycerol 3-phosphate + 2 H+ + octadecenoate (n-C18:1) in the cytosol. Lysophospholipase L2 (2-acylglycerophosphotidate, n-C18:1) (EC 3.1.1.5), encoded by 411484.7.peg.1443 or 411484.7.peg.2198.
- 2-Acyl-sn-glycero-3-phosphoethanolamine (n-C12:0) + H2O → laurate + sn-Glycero-3-phosphoethanolamine + H+ in the cytosol. Lysophospholipase L2 (2-acylglycerophosphoethanolamine, n-C12:0) (EC 3.1.1.5), encoded by 411484.7.peg.1443 or 411484.7.peg.2198.
- 2-Acyl-sn-glycero-3-phosphoethanolamine (n-C14:0) + H2O → sn-Glycero-3-phosphoethanolamine + H+ + tetradecanoate (n-C14:0) in the cytosol. Lysophospholipase L2 (2-acylglycerophosphoethanolamine, n-C14:0) (EC 3.1.1.5), encoded by 411484.7.peg.1443 or 411484.7.peg.2198.
- 2-Acyl-sn-glycero-3-phosphoethanolamine (n-C14:1) + H2O → sn-Glycero-3-phosphoethanolamine + H+ + tetradecenoate (n-C14:1) in the cytosol. Lysophospholipase L2 (2-acylglycerophosphoethanolamine, n-C14:1) (EC 3.1.1.5), encoded by 411484.7.peg.1443 or 411484.7.peg.2198.
- 2-Acyl-sn-glycero-3-phosphoethanolamine (n-C16:0) + H2O → sn-Glycero-3-phosphoethanolamine + H+ + Hexadecanoate (n-C16:0) in the cytosol. Lysophospholipase L2 (2-acylglycerophosphoethanolamine, n-C16:0) (EC 3.1.1.5), encoded by 411484.7.peg.1443 or 411484.7.peg.2198.
- 2-Acyl-sn-glycero-3-phosphoethanolamine (n-C16:1) + H2O → sn-Glycero-3-phosphoethanolamine + H+ + Hexadecenoate (n-C16:1) in the cytosol. Lysophospholipase L2 (2-acylglycerophosphoethanolamine, n-C16:1) (EC 3.1.1.5), encoded by 411484.7.peg.1443 or 411484.7.peg.2198.
- 2-Acyl-sn-glycero-3-phosphoethanolamine (n-C18:0) + H2O → sn-Glycero-3-phosphoethanolamine + H+ + octadecanoate (n-C18:0) in the cytosol. Lysophospholipase L2 (2-acylglycerophosphoethanolamine, n-C18:0) (EC 3.1.1.5), encoded by 411484.7.peg.1443 or 411484.7.peg.2198.
- 2-Acyl-sn-glycero-3-phosphoethanolamine (n-C18:1) + H2O → sn-Glycero-3-phosphoethanolamine + H+ + octadecenoate (n-C18:1) in the cytosol. Lysophospholipase L2 (2-acylglycerophosphoethanolamine, n-C18:1) (EC 3.1.1.5), encoded by 411484.7.peg.1443 or 411484.7.peg.2198.
- 2-Acyl-sn-glycero-3-phosphoglycerol (n-C12:0) + H2O → laurate + Glycerophosphoglycerol + H+ in the cytosol. Lysophospholipase L2 (2-acylglycerophosphoglycerol, n-C12:0) (EC 3.1.1.5), encoded by 411484.7.peg.1443 or 411484.7.peg.2198.
- 2-Acyl-sn-glycero-3-phosphoglycerol (n-C14:0) + H2O → Glycerophosphoglycerol + H+ + tetradecanoate (n-C14:0) in the cytosol. Lysophospholipase L2 (2-acylglycerophosphoglycerol, n-C14:0) (EC 3.1.1.5), encoded by 411484.7.peg.1443 or 411484.7.peg.2198.
- 2-Acyl-sn-glycero-3-phosphoglycerol (n-C14:1) + H2O → Glycerophosphoglycerol + H+ + tetradecenoate (n-C14:1) in the cytosol. Lysophospholipase L2 (2-acylglycerophosphoglycerol, n-C14:1) (EC 3.1.1.5), encoded by 411484.7.peg.1443 or 411484.7.peg.2198.
- 2-Acyl-sn-glycero-3-phosphoglycerol (n-C16:0) + H2O → Glycerophosphoglycerol + H+ + Hexadecanoate (n-C16:0) in the cytosol. Lysophospholipase L2 (2-acylglycerophosphoglycerol, n-C16:0) (EC 3.1.1.5), encoded by 411484.7.peg.1443 or 411484.7.peg.2198.
- 2-Acyl-sn-glycero-3-phosphoglycerol (n-C16:1) + H2O → Glycerophosphoglycerol + H+ + Hexadecenoate (n-C16:1) in the cytosol. Lysophospholipase L2 (2-acylglycerophosphoglycerol, n-C16:1) (EC 3.1.1.5), encoded by 411484.7.peg.1443 or 411484.7.peg.2198.
- 2-Acyl-sn-glycero-3-phosphoglycerol (n-C18:0) + H2O → Glycerophosphoglycerol + H+ + octadecanoate (n-C18:0) in the cytosol. Lysophospholipase L2 (2-acylglycerophosphoglycerol, n-C18:0) (EC 3.1.1.5), encoded by 411484.7.peg.1443 or 411484.7.peg.2198.
- 2-Acyl-sn-glycero-3-phosphoglycerol (n-C18:1) + H2O → Glycerophosphoglycerol + H+ + octadecenoate (n-C18:1) in the cytosol. Lysophospholipase L2 (2-acylglycerophosphoglycerol, n-C18:1) (EC 3.1.1.5), encoded by 411484.7.peg.1443 or 411484.7.peg.2198.

Subsystem: Glycerophospholipid metabolism